Metabolic pathways - Treponema rectale (part 3 of 4)
KEGG pathway trc01100
Organism: Treponema rectale (Prokaryotes > Bacteria > Spirochaetota > Treponema)
The steps and any description are KEGG's general ones. This genome's genes are matched to them by orthology.

Further reactions
Deamino-NAD+ <=> NAD+. ATP + Deamino-NAD+ + L-Glutamine + H2O <=> AMP + Diphosphate + NAD+ + L-Glutamate (R00257, EC 6.3.5.1). Catalysed by NAD+ synthase (glutamine-hydrolysing): DYE49_02985, DYE49_07025.
Oxaloacetate + Propanoyl-CoA <=> 2-Methylcitrate. 2-Methylcitrate + CoA <=> Propanoyl-CoA + Oxaloacetate + H2O (R00931, EC 2.3.3.5). Catalysed by 2-methylcitrate synthase: DYE49_09025.
(Z)-But-2-ene-1,2,3-tricarboxylate <=> (2S,3R)-3-Hydroxybutane-1,2,3-tricarboxylate. (2S,3R)-3-Hydroxybutane-1,2,3-tricarboxylate <=> (Z)-But-2-ene-1,2,3-tricarboxylate + H2O (R04425, EC 4.2.1.99). Catalysed by aconitate hydratase A / 2-methylisocitrate dehydratase: DYE49_04685.
L-Leucine <=> 4-Methyl-2-oxopentanoate. L-Leucine + 2-Oxoglutarate <=> 4-Methyl-2-oxopentanoate + L-Glutamate (R01090, EC 2.6.1.42). Catalysed by branched-chain amino acid aminotransferase: DYE49_08630.
Oxaloacetate <=> L-Aspartate. L-Aspartate + 2-Oxoglutarate <=> Oxaloacetate + L-Glutamate (R00355, EC 2.6.1.1). Catalysed by aspartate aminotransferase: DYE49_05575.
Coenzyme M 7-mercaptoheptanoylthreonine-phosphate heterodisulfide <=> Coenzyme B + Coenzyme M. Coenzyme B + Coenzyme M + 2 Oxidized ferredoxin <=> Coenzyme M 7-mercaptoheptanoylthreonine-phosphate heterodisulfide + 2 Reduced ferredoxin + 2 H+ (R11931, EC 1.8.7.3). Catalysed by heterodisulfide reductase subunit A2: DYE49_06645; heterodisulfide reductase subunit B2: DYE49_06635; heterodisulfide reductase subunit C2: DYE49_06640.
Coenzyme M 7-mercaptoheptanoylthreonine-phosphate heterodisulfide <=> Coenzyme B + Coenzyme M. Coenzyme B + Coenzyme M + 2 Coenzyme F420 + 2 Reduced ferredoxin + 2 H+ <=> Coenzyme M 7-mercaptoheptanoylthreonine-phosphate heterodisulfide + 2 Reduced coenzyme F420 + 2 Oxidized ferredoxin (R11928, EC 1.8.98.4). Catalysed by heterodisulfide reductase subunit A2: DYE49_06645; heterodisulfide reductase subunit B2: DYE49_06635; heterodisulfide reductase subunit C2: DYE49_06640.
Coenzyme M 7-mercaptoheptanoylthreonine-phosphate heterodisulfide <=> Coenzyme B + Coenzyme M. Coenzyme B + Coenzyme M + 2 Reduced ferredoxin + 2 H+ <=> Coenzyme M 7-mercaptoheptanoylthreonine-phosphate heterodisulfide + 2 Oxidized ferredoxin + 2 Hydrogen (R11943, EC 1.8.98.5). Catalysed by heterodisulfide reductase subunit A2: DYE49_06645; heterodisulfide reductase subunit B2: DYE49_06635; heterodisulfide reductase subunit C2: DYE49_06640; F420-non-reducing hydrogenase iron-sulfur subunit: DYE49_06650.
Coenzyme M 7-mercaptoheptanoylthreonine-phosphate heterodisulfide <=> Coenzyme B + Coenzyme M. Coenzyme B + Coenzyme M + 2 Reduced ferredoxin + 2 CO2 + 2 H+ <=> Coenzyme M 7-mercaptoheptanoylthreonine-phosphate heterodisulfide + 2 Oxidized ferredoxin + 2 Formate (R11944, EC 1.8.98.6). Catalysed by heterodisulfide reductase subunit A2: DYE49_06645; heterodisulfide reductase subunit B2: DYE49_06635; heterodisulfide reductase subunit C2: DYE49_06640; F420-non-reducing hydrogenase iron-sulfur subunit: DYE49_06650.
Anthraniloyl-CoA <=> 2-Methylquinolin-4-ol. Anthraniloyl-CoA + 2 Malonyl-CoA <=> 2-Methylquinolin-4-ol + 3 CO2 + 3 CoA (R12049, EC 2.3.1.-). Catalysed by acyl carrier protein: DYE49_01095, DYE49_01120, DYE49_03080, acpP (DYE49_05655), DYE49_08535, DYE49_08540.
2-Dehydropantoate <=> (R)-Pantoate. (R)-Pantoate + NADP+ <=> 2-Dehydropantoate + NADPH + H+ (R02472, EC 1.1.1.169). Catalysed by 2-dehydropantoate 2-reductase: DYE49_00685.
Pantetheine 4'-phosphate <=> Dephospho-CoA. ATP + Pantetheine 4'-phosphate <=> Diphosphate + Dephospho-CoA (R03035, EC 2.7.7.3). Catalysed by pantetheine-phosphate adenylyltransferase: DYE49_05645.
7,8-Dihydroneopterin 3'-triphosphate <=> 6-Carboxy-5,6,7,8-tetrahydropterin. 7,8-Dihydroneopterin 3'-triphosphate + H2O <=> 6-Carboxy-5,6,7,8-tetrahydropterin + Acetaldehyde + Triphosphate (R09959, EC 4.1.2.50). Catalysed by 6-pyruvoyltetrahydropterin/6-carboxytetrahydropterin synthase: queD (DYE49_09840).
2-Oxo-3-hydroxy-4-phosphobutanoate <=> O-Phospho-4-hydroxy-L-threonine. O-Phospho-4-hydroxy-L-threonine + 2-Oxoglutarate <=> 2-Oxo-3-hydroxy-4-phosphobutanoate + L-Glutamate (R05085, EC 2.6.1.52). Catalysed by phosphoserine aminotransferase: DYE49_10455.
IMP <=> Inosine. IMP + H2O <=> Inosine + Orthophosphate (R01126, EC 3.1.3.5). Catalysed by 5'/3'-nucleotidase: surE.
AMP <=> Adenosine. AMP + H2O <=> Adenosine + Orthophosphate (R00183, EC 3.1.3.5). Catalysed by 5'/3'-nucleotidase: surE.
Inosine <=> Hypoxanthine. Inosine + Orthophosphate <=> Hypoxanthine + alpha-D-Ribose 1-phosphate (R01863, EC 2.4.2.1). Catalysed by purine-nucleoside phosphorylase: DYE49_03025, DYE49_09645.
Thiamin monophosphate <=> Thiamine. Thiamin monophosphate + H2O <=> Thiamine + Orthophosphate (R02135, EC 3.1.3.100). Catalysed by ribosome biogenesis GTPase / thiamine phosphate phosphatase: rsgA (DYE49_02045), rsgA (DYE49_07270).
Thiamine <=> Thiamin diphosphate. ATP + Thiamine <=> AMP + Thiamin diphosphate (R00619, EC 2.7.6.2). Catalysed by thiamine pyrophosphokinase: DYE49_07220.
L-Histidine <=> Urocanate. L-Histidine <=> Urocanate + Ammonia (R01168, EC 4.3.1.3). Catalysed by histidine ammonia-lyase: DYE49_04670.
Dethiobiotin <=> Biotin. Dethiobiotin + Sulfur donor + 2 S-Adenosyl-L-methionine + 2 e- + 2 H+ <=> Biotin + 2 L-Methionine + 2 5'-Deoxyadenosine (R01078, EC 2.8.1.6). Catalysed by biotin synthase: hydE (DYE49_11380), bioB (DYE49_12145).
Starch <=> Maltodextrin. Starch + n H2O <=> (n+1) Maltodextrin (R11261, EC 3.2.1.68). Catalysed by isoamylase: glgX (DYE49_10155).
7,8-Dihydroneopterin 3'-triphosphate <=> 6-Pyruvoyltetrahydropterin. 7,8-Dihydroneopterin 3'-triphosphate <=> 6-Pyruvoyltetrahydropterin + Triphosphate (R04286, EC 4.2.3.12). Catalysed by 6-pyruvoyltetrahydropterin/6-carboxytetrahydropterin synthase: queD.
D-Fructose 6-phosphate <=> D-Glucosamine 6-phosphate. L-Glutamine + D-Fructose 6-phosphate <=> L-Glutamate + D-Glucosamine 6-phosphate (R00768, EC 2.6.1.16). Catalysed by glutamine---fructose-6-phosphate transaminase (isomerizing): glmS (DYE49_11645).
L-Arginine <=> L-Ornithine + Urea. L-Arginine + H2O <=> L-Ornithine + Urea (R00551, EC 3.5.3.1). Catalysed by arginase: rocF (DYE49_08135).
Pantothenate <=> D-4'-Phosphopantothenate. ATP + Pantothenate <=> ADP + D-4'-Phosphopantothenate (R03018, EC 2.7.1.33). Catalysed by type III pantothenate kinase: DYE49_01595, DYE49_02155, DYE49_04580.
L-Ribulose 5-phosphate <=> D-Xylulose 5-phosphate (R05850, EC 5.1.3.4). Catalysed by L-ribulose-5-phosphate 4-epimerase: DYE49_09160.
L-Serine <=> Pyruvate. L-Serine <=> Pyruvate + Ammonia (R00220, EC 4.3.1.17). Catalysed by L-serine dehydratase: DYE49_03045.
Decaprenol phosphate + UDP-N-acetyl-D-glucosamine <=> GlcNAc-pyrophosphoryldecaprenol. UDP-N-acetyl-D-glucosamine + Decaprenol phosphate <=> UMP + GlcNAc-pyrophosphoryldecaprenol (R12075, EC 2.7.8.35). Catalysed by UDP-GlcNAc:undecaprenyl-phosphate/decaprenyl-phosphate GlcNAc-1-phosphate transferase: DYE49_06055.
Glycolipid 4 <=> Glycolipid 5. UDP-alpha-D-galactofuranose + Glycolipid 4 <=> UDP + Glycolipid 5 (R12080, EC 2.4.1.288). Catalysed by galactofuranosylgalactofuranosylrhamnosyl-N-acetylglucosaminyl-diphospho-decaprenol beta-1,5/1,6-galactofuranosyltransferase: DYE49_05315.
S-Adenosyl-L-methionine <=> S-Adenosyl-L-homocysteine. S-Adenosyl-L-methionine + DNA cytosine <=> S-Adenosyl-L-homocysteine + 5-Methylcytosine in DNA (R04858, EC 2.1.1.37). Catalysed by DNA (cytosine-5)-methyltransferase 1: dcm (DYE49_03805).
L-Arginine <=> Agmatine. L-Arginine <=> Agmatine + CO2 (R00566, EC 4.1.1.19). Catalysed by arginine decarboxylase: DYE49_00155.
3-Deoxy-D-manno-octulosonate <=> CMP-3-deoxy-D-manno-octulosonate. CTP + 3-Deoxy-D-manno-octulosonate <=> Diphosphate + CMP-3-deoxy-D-manno-octulosonate (R03351, EC 2.7.7.38). Catalysed by 3-deoxy-manno-octulosonate cytidylyltransferase (CMP-KDO synthetase): DYE49_08400.
1-Acyl-sn-glycerol 3-phosphate <=> Phosphatidate. Phosphatidate + CoA <=> 1-Acyl-sn-glycerol 3-phosphate + Acyl-CoA (R02241, EC 2.3.1.51). Catalysed by 1-acyl-sn-glycerol-3-phosphate acyltransferase: DYE49_01975, DYE49_06615.
(S)-1-Pyrroline-5-carboxylate <=> L-Proline. L-Proline + NAD+ <=> (S)-1-Pyrroline-5-carboxylate + NADH + H+ (R01248, EC 1.5.1.2). Catalysed by pyrroline-5-carboxylate reductase: proC.
dTDP-4-oxo-6-deoxy-D-glucose <=> dTDP-4-amino-4,6-dideoxy-D-galactose. dTDP-4-amino-4,6-dideoxy-D-galactose + 2-Oxoglutarate <=> dTDP-4-oxo-6-deoxy-D-glucose + L-Glutamate (R04438, EC 2.6.1.59). Catalysed by dTDP-4-amino-4,6-dideoxygalactose transaminase: DYE49_05250.
Phenylpyruvate <=> L-Phenylalanine. L-Phenylalanine + 2-Oxoglutarate <=> Phenylpyruvate + L-Glutamate (R00694, EC 2.6.1.1, 2.6.1.9). Catalysed by histidinol-phosphate aminotransferase: DYE49_10575; aspartate aminotransferase: DYE49_05575.
Pectin <=> Pectate. Pectin + n H2O <=> n Methanol + Pectate (R02362, EC 3.1.1.11). Catalysed by pectinesterase: DYE49_01555.
Phosphatidate <=> CDP-diacylglycerol. CTP + Phosphatidate <=> Diphosphate + CDP-diacylglycerol (R01799, EC 2.7.7.41). Catalysed by phosphatidate cytidylyltransferase: DYE49_01845, DYE49_05600.
Starch <=> D-Glucose 1-phosphate. Starch + Orthophosphate <=> Amylose + D-Glucose 1-phosphate (R02111, EC 2.4.1.1). Catalysed by glycogen phosphorylase: DYE49_01260, DYE49_10150; 4-alpha-glucanotransferase: malQ (DYE49_00200), DYE49_10205; pullulanase: pulA (DYE49_00730), pulA (DYE49_01970).
UDP-alpha-D-galactose <=> UDP-alpha-D-galactofuranose (R00505, EC 5.4.99.9). Catalysed by UDP-galactopyranose mutase: glf (DYE49_00435), glf (DYE49_05360).
Hexadecanoic acid <=> Palmitoyl-CoA. ATP + Hexadecanoic acid + CoA <=> AMP + Palmitoyl-CoA + Diphosphate (R01280, EC 6.2.1.3). Catalysed by long-chain-fatty-acid---CoA ligase: DYE49_01980, DYE49_10795, DYE49_10955.
D-Ribose 5-phosphate <=> 5-Phospho-alpha-D-ribose 1-diphosphate. ATP + D-Ribose 5-phosphate <=> AMP + 5-Phospho-alpha-D-ribose 1-diphosphate (R01049, EC 2.7.6.1). Catalysed by ribose-phosphate pyrophosphokinase: DYE49_09745.
Malonyl-[acyl-carrier protein] + Hexadecanoyl-[acp] <=> 3-Oxostearoyl-[acp]. Hexadecanoyl-[acp] + Malonyl-[acyl-carrier protein] <=> 3-Oxostearoyl-[acp] + Acyl-carrier protein + CO2 (R07762, EC 2.3.1.179, 2.3.1.41). Catalysed by 3-oxoacyl-[acyl-carrier-protein] synthase I: DYE49_08500; 3-oxoacyl-[acyl-carrier-protein] synthase II: DYE49_01115, DYE49_08485, fabF.
3-Oxostearoyl-[acp] <=> (3R)-3-Hydroxyoctadecanoyl-[acyl-carrier protein]. 3-Oxostearoyl-[acp] + NADPH + H+ <=> (3R)-3-Hydroxyoctadecanoyl-[acyl-carrier protein] + NADP+ (R07763, EC 1.1.1.100). Catalysed by 3-oxoacyl-[acyl-carrier protein] reductase: DYE49_00870, DYE49_01110, DYE49_08490, DYE49_09775.
(3R)-3-Hydroxyoctadecanoyl-[acyl-carrier protein] <=> (2E)-Octadecenoyl-[acp]. (3R)-3-Hydroxyoctadecanoyl-[acyl-carrier protein] <=> (2E)-Octadecenoyl-[acp] + H2O (R07764, EC 2.3.1.-, 4.2.1.-). Catalysed by 3-hydroxyacyl-[acyl-carrier-protein] dehydratase: fabZ, DYE49_09760.
CoA <=> Acyl-carrier protein. CoA + Apo-[acyl-carrier protein] <=> Adenosine 3',5'-bisphosphate + Acyl-carrier protein (R01625, EC 2.7.8.7). Catalysed by holo-[acyl-carrier protein] synthase: acpS (DYE49_06330).
Acetoacetyl-CoA <=> (S)-3-Hydroxybutanoyl-CoA. (S)-3-Hydroxybutanoyl-CoA + NADP+ <=> Acetoacetyl-CoA + NADPH + H+ (R01976, EC 1.1.1.157). Catalysed by 3-hydroxybutyryl-CoA dehydrogenase: DYE49_00865.
Propanoyl-CoA <=> Propanoyl phosphate. Propanoyl-CoA + Orthophosphate <=> Propanoyl phosphate + CoA (R00921, EC 2.3.1.8). Catalysed by phosphate acetyltransferase: pta; putative phosphotransacetylase: DYE49_00135.
L-Glutamate <=> L-Glutamine. L-Glutamine + H2O <=> L-Glutamate + Ammonia (R00256, EC 6.3.5.5). Catalysed by carbamoyl-phosphate synthase large subunit: DYE49_03915, DYE49_09565; carbamoyl-phosphate synthase small subunit: DYE49_03910, DYE49_09570.
L-Glutamate <=> D-Glutamate (R00260, EC 5.1.1.3). Catalysed by glutamate racemase: murI (DYE49_07980).
2-Oxoglutarate <=> L-Glutamate. 2 L-Glutamate + NADP+ <=> L-Glutamine + 2-Oxoglutarate + NADPH + H+ (R00114, EC 1.4.1.13). Catalysed by glutamate synthase (NADPH) large chain: DYE49_09545; glutamate synthase (NADPH) small chain: DYE49_09550.
(4R)-4-Hydroxy-2-oxoglutarate <=> L-erythro-4-Hydroxyglutamate. L-erythro-4-Hydroxyglutamate + 2-Oxoglutarate <=> (4R)-4-Hydroxy-2-oxoglutarate + L-Glutamate (R05052, EC 2.6.1.1). Catalysed by aspartate aminotransferase: DYE49_05575.
Glycine <=> L-Threonine. L-Threonine <=> Glycine + Acetaldehyde (R00751, EC 4.1.2.48). Catalysed by threonine aldolase: DYE49_08475.
alpha-D-Ribose 1,2-cyclic phosphate 5-phosphate <=> D-Ribose 1,5-bisphosphate. alpha-D-Ribose 1,2-cyclic phosphate 5-phosphate + H2O <=> D-Ribose 1,5-bisphosphate (R10205, EC 3.1.4.55). Catalysed by phosphoribosyl 1,2-cyclic phosphate phosphodiesterase: DYE49_09720.
Pyruvate <=> Acetyl-CoA. Acetyl-CoA + Formate <=> CoA + Pyruvate (R00212, EC 2.3.1.54). Catalysed by formate C-acetyltransferase: pflB (DYE49_08935).
Pyruvate <=> (S)-Lactate. (S)-Lactate + NAD+ <=> Pyruvate + NADH + H+ (R00703, EC 1.1.1.27). Catalysed by L-lactate dehydrogenase: DYE49_00275, DYE49_06625.
Pyruvate <=> L-Cysteine. L-Cysteine + H2O <=> Hydrogen sulfide + Pyruvate + Ammonia (R00782, EC 4.4.1.13). Catalysed by cysteine-S-conjugate beta-lyase: DYE49_00805.
L-Cystine <=> Thiocysteine. L-Cystine + H2O <=> Pyruvate + Ammonia + Thiocysteine (R02408, EC 4.4.1.13). Catalysed by cysteine-S-conjugate beta-lyase: DYE49_00805.
L-Cysteate <=> 3-Sulfopyruvate. L-Cysteate + 2-Oxoglutarate <=> 3-Sulfopyruvate + L-Glutamate (R02433, EC 2.6.1.1). Catalysed by aspartate aminotransferase: DYE49_05575.
3-Sulfinylpyruvate <=> 3-Sulfino-L-alanine. 3-Sulfino-L-alanine + 2-Oxoglutarate <=> 3-Sulfinylpyruvate + L-Glutamate (R02619, EC 2.6.1.1). Catalysed by aspartate aminotransferase: DYE49_05575.
L-Cysteine + [Enzyme]-cysteine <=> [Enzyme]-S-sulfanylcysteine. [Enzyme]-cysteine + L-Cysteine <=> [Enzyme]-S-sulfanylcysteine + L-Alanine (R07460, EC 2.8.1.7). Catalysed by cysteine desulfurase: DYE49_04170, DYE49_07735.
Mercaptopyruvate <=> L-Cysteine. L-Cysteine + 2-Oxoglutarate <=> Mercaptopyruvate + Glutamate (R00896, EC 2.6.1.1). Catalysed by aspartate aminotransferase: DYE49_05575.
Phosphoenolpyruvate <=> Pyruvate. Nucleoside triphosphate + Pyruvate <=> NDP + Phosphoenolpyruvate (R02320, EC 2.7.1.40). Catalysed by pyruvate kinase: pyk.
Oxaloacetate <=> Pyruvate. Oxaloacetate + 2 Sodium cation <=> Pyruvate + CO2 + 2 Sodium cation (R12212, EC 7.2.4.2). Catalysed by oxaloacetate decarboxylase (Na+ extruding) subunit alpha: DYE49_00305, oadA (DYE49_07650); oxaloacetate decarboxylase (Na+ extruding) subunit gamma: DYE49_07655; carboxybiotin decarboxylase: DYE49_00290, DYE49_07645.
Glyoxylate <=> Glycolate. Glycolate + NAD+ <=> Glyoxylate + NADH + H+ (R00717, EC 1.1.1.29). Catalysed by glycerate dehydrogenase: DYE49_05420.
Mandelonitrile <=> Prunasin. Prunasin + H2O <=> Mandelonitrile + D-Glucose (R02558, EC 3.2.1.21). Catalysed by beta-glucosidase: DYE49_00415, DYE49_00580, DYE49_01005, DYE49_01710, DYE49_01720, DYE49_02205, DYE49_03240, DYE49_03270, DYE49_03310, DYE49_03315, DYE49_03345, DYE49_04245, DYE49_09045, DYE49_09070, DYE49_09795.
Prunasin <=> Amygdalin. Prunasin + D-Glucose <=> Amygdalin + H2O (R02985, EC 3.2.1.21). Catalysed by beta-glucosidase: DYE49_00415, DYE49_00580, DYE49_01005, DYE49_01710, DYE49_01720, DYE49_02205, DYE49_03240, DYE49_03270, DYE49_03310, DYE49_03315, DYE49_03345, DYE49_04245, DYE49_09045, DYE49_09070, DYE49_09795.
Quercetin <=> Isoquercitrin. Isoquercitrin + H2O <=> Quercetin + beta-D-Glucose (R13065, EC 3.2.1.21). Catalysed by beta-glucosidase: DYE49_00415, DYE49_00580, DYE49_01005, DYE49_01710, DYE49_01720, DYE49_02205, DYE49_03240, DYE49_03270, DYE49_03310, DYE49_03315, DYE49_03345, DYE49_04245, DYE49_09045, DYE49_09070, DYE49_09795.
D-Fructose 6-phosphate <=> D-Fructose 1,6-bisphosphate. Diphosphate + D-Fructose 6-phosphate <=> Orthophosphate + D-Fructose 1,6-bisphosphate (R00764, EC 2.7.1.90). Catalysed by ATP-dependent phosphofructokinase / diphosphate-dependent phosphofructokinase: DYE49_08360.
GTP <=> Guanosine 3'-diphosphate 5'-triphosphate. ATP + GTP <=> AMP + Guanosine 3'-diphosphate 5'-triphosphate (R00429, EC 2.7.6.5). Catalysed by GTP diphosphokinase / guanosine-3',5'-bis(diphosphate) 3'-diphosphatase: DYE49_04340, DYE49_08225; GTP pyrophosphokinase: DYE49_06700, DYE49_09395.
Guanosine 3',5'-bis(diphosphate) <=> GDP. Guanosine 3',5'-bis(diphosphate) + H2O <=> GDP + Diphosphate (R00336, EC 3.1.7.2). Catalysed by GTP diphosphokinase / guanosine-3',5'-bis(diphosphate) 3'-diphosphatase: DYE49_04340, DYE49_08225.
GDP <=> GTP. GTP + Pyruvate <=> GDP + Phosphoenolpyruvate (R00430, EC 2.7.1.40). Catalysed by pyruvate kinase: pyk.
GTP <=> 3',5'-Cyclic GMP. GTP <=> 3',5'-Cyclic GMP + Diphosphate (R00434, EC 4.6.1.1). Catalysed by adenylate cyclase: DYE49_07300.
Guanine <=> GMP. GMP + Diphosphate <=> Guanine + 5-Phospho-alpha-D-ribose 1-diphosphate (R01229, EC 2.4.2.8). Catalysed by hypoxanthine phosphoribosyltransferase: DYE49_00430.
Xanthine <=> Xanthosine 5'-phosphate. Xanthosine 5'-phosphate + Diphosphate <=> Xanthine + 5-Phospho-alpha-D-ribose 1-diphosphate (R02142, EC 2.4.2.8). Catalysed by hypoxanthine phosphoribosyltransferase: DYE49_00430.
Xanthosine 5'-phosphate <=> Xanthosine. Xanthosine 5'-phosphate + H2O <=> Xanthosine + Orthophosphate (R02719, EC 3.1.3.5). Catalysed by 5'/3'-nucleotidase: surE.
Xanthosine <=> Xanthine. Xanthosine + Orthophosphate <=> Xanthine + alpha-D-Ribose 1-phosphate (R02297, EC 2.4.2.1). Catalysed by purine-nucleoside phosphorylase: DYE49_03025, DYE49_09645.
dGTP <=> dGMP. dGTP + H2O <=> dGMP + Diphosphate (R01855, EC 3.6.1.-). Catalysed by XTP/dITP diphosphohydrolase: DYE49_04855.
dGTP <=> Deoxyguanosine. dGTP + H2O <=> Deoxyguanosine + Triphosphate (R01856, EC 3.1.5.1). Catalysed by dGTPase: dgt (DYE49_07075).
Deoxyguanosine <=> dGMP. dGMP + H2O <=> Deoxyguanosine + Orthophosphate (R01968, EC 3.1.3.5). Catalysed by 5'/3'-nucleotidase: surE.
Deoxyguanosine <=> Guanine. Deoxyguanosine + Orthophosphate <=> Guanine + 2-Deoxy-D-ribose 1-phosphate (R01969, EC 2.4.2.1). Catalysed by purine-nucleoside phosphorylase: DYE49_03025, DYE49_09645.
GTP <=> dGTP. GTP + Formate <=> dGTP + CO2 + H2O (R11633, EC 1.1.98.6). Catalysed by ribonucleoside-triphosphate reductase (formate): DYE49_01600, DYE49_12095.
Folinic acid <=> 5,10-Methenyltetrahydrofolate. ATP + Folinic acid + H+ <=> ADP + Orthophosphate + 5,10-Methenyltetrahydrofolate (R02301, EC 6.3.3.2). Catalysed by 5-formyltetrahydrofolate cyclo-ligase: DYE49_07070.
Tetrahydrofolate <=> 10-Formyltetrahydrofolate. L-Methionyl-tRNA + 10-Formyltetrahydrofolate <=> Tetrahydrofolate + N-Formylmethionyl-tRNA (R03940, EC 2.1.2.9). Catalysed by methionyl-tRNA formyltransferase: DYE49_03220, fmt (DYE49_09250).
Tetrahydrofolate <=> 5,10-Methenyltetrahydrofolate. 5'-Phosphoribosylglycinamide + 5,10-Methenyltetrahydrofolate + H2O <=> 5'-Phosphoribosyl-N-formylglycinamide + Tetrahydrofolate (R04326, EC 2.1.2.2). Catalysed by phosphoribosylglycinamide formyltransferase 1: purN.
L-Methionine <=> Methanethiol. O-Acetyl-L-homoserine + Methanethiol <=> L-Methionine + Acetate (R00651, EC 2.5.1.49). Catalysed by O-acetylhomoserine (thiol)-lyase: DYE49_07965, DYE49_09175.
Adenosine <=> Adenine. Adenosine + Orthophosphate <=> Adenine + alpha-D-Ribose 1-phosphate (R01561, EC 2.4.2.1). Catalysed by purine-nucleoside phosphorylase: DYE49_03025, DYE49_09645.
AMP <=> Adenine. AMP + Diphosphate <=> Adenine + 5-Phospho-alpha-D-ribose 1-diphosphate (R00190, EC 2.4.2.7). Catalysed by adenine phosphoribosyltransferase: DYE49_04345, DYE49_07200.
ATP <=> 3',5'-Cyclic AMP. ATP <=> 3',5'-Cyclic AMP + Diphosphate (R00089, EC 4.6.1.1). Catalysed by adenylate cyclase: DYE49_07300.
3',5'-Cyclic AMP <=> AMP. 3',5'-Cyclic AMP + H2O <=> AMP (R00191, EC 3.1.4.53). Catalysed by 3',5'-cyclic-AMP phosphodiesterase: DYE49_10860.
dATP <=> dADP. dATP + Pyruvate <=> dADP + Phosphoenolpyruvate (R01138, EC 2.7.1.40). Catalysed by pyruvate kinase: pyk.
dADP <=> dAMP. ATP + dAMP <=> ADP + dADP (R01547, EC 2.7.4.3). Catalysed by adenylate kinase: DYE49_03570.
dAMP <=> Deoxyadenosine. dAMP + H2O <=> Deoxyadenosine + Orthophosphate (R02088, EC 3.1.3.5). Catalysed by 5'/3'-nucleotidase: surE.
Deoxyadenosine <=> Adenine. Deoxyadenosine + Orthophosphate <=> Adenine + 2-Deoxy-D-ribose 1-phosphate (R02557, EC 2.4.2.1). Catalysed by purine-nucleoside phosphorylase: DYE49_03025, DYE49_09645.
ATP <=> dATP. ATP + Formate <=> dATP + CO2 + H2O (R11634, EC 1.1.98.6). Catalysed by ribonucleoside-triphosphate reductase (formate): DYE49_01600, DYE49_12095.
L-Methionine <=> L-Methionine S-oxide. L-Methionine + Thioredoxin disulfide + H2O <=> L-Methionine S-oxide + Thioredoxin (R02025, EC 1.8.4.14). Catalysed by L-methionine (R)-S-oxide reductase: DYE49_01560, DYE49_09950.
1-(5'-Phosphoribosyl)-5-amino-4-imidazolecarboxamide <=> 5-Amino-4-imidazolecarboxyamide. 1-(5'-Phosphoribosyl)-5-amino-4-imidazolecarboxamide + Diphosphate <=> 5-Amino-4-imidazolecarboxyamide + 5-Phospho-alpha-D-ribose 1-diphosphate (R04378, EC 2.4.2.7). Catalysed by adenine phosphoribosyltransferase: DYE49_04345, DYE49_07200.
Hypoxanthine <=> Deoxyinosine. Deoxyinosine + Orthophosphate <=> Hypoxanthine + 2-Deoxy-D-ribose 1-phosphate (R02748, EC 2.4.2.1). Catalysed by purine-nucleoside phosphorylase: DYE49_03025, DYE49_09645.
IMP <=> Hypoxanthine. IMP + Diphosphate <=> Hypoxanthine + 5-Phospho-alpha-D-ribose 1-diphosphate (R01132, EC 2.4.2.8). Catalysed by hypoxanthine phosphoribosyltransferase: DYE49_00430.
Dimethylallyl diphosphate <=> tRNA containing 6-isopentenyladenosine. Dimethylallyl diphosphate + tRNA adenine <=> Diphosphate + tRNA containing 6-isopentenyladenosine (R01122, EC 2.5.1.75). Catalysed by tRNA dimethylallyltransferase: DYE49_04985, DYE49_06890.
2-Oxobutanoate <=> Propanoyl-CoA. 2-Oxobutanoate + CoA <=> Propanoyl-CoA + Formate (R06987, EC 2.3.1.54). Catalysed by formate C-acetyltransferase: pflB.
D-Fructose <=> D-Fructose 6-phosphate. ATP + D-Fructose <=> ADP + D-Fructose 6-phosphate (R00760, EC 2.7.1.1, 2.7.1.4). Catalysed by hexokinase: DYE49_06280; fructokinase: DYE49_01575.
D-Fructose 1-phosphate <=> Glycerone phosphate. D-Fructose 1-phosphate <=> Glycerone phosphate + D-Glyceraldehyde (R02568, EC 4.1.2.13). Catalysed by fructose-bisphosphate aldolase, class II: fba, DYE49_07485.
alpha-D-Glucose <=> beta-D-Glucose (R01602, EC 5.1.3.3). Catalysed by aldose 1-epimerase: DYE49_05095.
beta-D-Glucose <=> beta-D-Glucose 6-phosphate. ATP + beta-D-Glucose <=> ADP + beta-D-Glucose 6-phosphate (R01600, EC 2.7.1.1). Catalysed by hexokinase: DYE49_06280.
CTP <=> CMP. CTP + H2O <=> CMP + Diphosphate (R00515, EC 3.6.1.-). Catalysed by nucleoside triphosphate pyrophosphatase: maf (DYE49_05625).
CMP <=> Cytidine. CMP + H2O <=> Cytidine + Orthophosphate (R00511, EC 3.1.3.5). Catalysed by 5'/3'-nucleotidase: surE.
CMP <=> Cytidine. ATP + Cytidine <=> ADP + CMP (R00513, EC 2.7.1.48). Catalysed by uridine kinase: DYE49_02180, DYE49_08945.
CMP <=> Cytidine. UTP + Cytidine <=> UDP + CMP (R00516). Catalysed by uridine kinase: DYE49_02180, DYE49_08945.
CMP <=> Cytidine. GTP + Cytidine <=> GDP + CMP (R00517, EC 2.7.1.48). Catalysed by uridine kinase: DYE49_02180, DYE49_08945.
CMP <=> Cytidine. dATP + Cytidine <=> dADP + CMP (R01548). Catalysed by uridine kinase: DYE49_02180, DYE49_08945.
CMP <=> Cytidine. dGTP + Cytidine <=> dGDP + CMP (R02091). Catalysed by uridine kinase: DYE49_02180, DYE49_08945.
CMP <=> Cytidine. dCTP + Cytidine <=> dCDP + CMP (R02371). Catalysed by uridine kinase: DYE49_02180, DYE49_08945.
CMP <=> Cytidine. dUTP + Cytidine <=> dUDP + CMP (R02372). Catalysed by uridine kinase: DYE49_02180, DYE49_08945.
CDP <=> CMP. ATP + CMP <=> ADP + CDP (R00512, EC 2.7.4.25). Catalysed by CMP/dCMP kinase: DYE49_03635, DYE49_06140.
dUDP <=> dUMP. ATP + dUMP <=> ADP + dUDP (R02098, EC 2.7.4.9). Catalysed by dTMP kinase: tmk.
dUMP <=> dCMP. dCMP + H2O <=> dUMP + Ammonia (R01663, EC 3.5.4.12). Catalysed by dCMP deaminase: DYE49_05670.
dUTP <=> UTP. UTP + Formate <=> dUTP + CO2 + H2O (R11635, EC 1.1.98.6). Catalysed by ribonucleoside-triphosphate reductase (formate): DYE49_01600, DYE49_12095.
CTP <=> dCTP. CTP + Formate <=> dCTP + CO2 + H2O (R11636, EC 1.1.98.6). Catalysed by ribonucleoside-triphosphate reductase (formate): DYE49_01600, DYE49_12095.
Glutaconyl-1-CoA <=> Crotonoyl-CoA. Glutaconyl-1-CoA <=> Crotonoyl-CoA + CO2 (R03028, EC 1.3.8.6, 7.2.4.5). Catalysed by carboxybiotin decarboxylase: DYE49_00290, DYE49_07645.
L-Serine <=> Dehydroalanine. L-Serine <=> Dehydroalanine + H2O (R00590, EC 4.3.1.17). Catalysed by L-serine dehydratase: DYE49_03045.
L-Serine <=> 5,10-Methylenetetrahydromethanopterin. L-Serine + 5,6,7,8-Tetrahydromethanopterin <=> 5,10-Methylenetetrahydromethanopterin + Glycine + H2O (R09099, EC 2.1.2.1). Catalysed by glycine hydroxymethyltransferase: DYE49_07345.
Chitobiose <=> N-Acetyl-D-glucosamine. Chitobiose + H2O <=> 2 N-Acetyl-D-glucosamine (R00022, EC 3.2.1.52). Catalysed by beta-N-acetylhexosaminidase: DYE49_10170.
Hydroxyproline <=> L-1-Pyrroline-3-hydroxy-5-carboxylate. Hydroxyproline + NAD+ <=> L-1-Pyrroline-3-hydroxy-5-carboxylate + NADH + H+ (R03291, EC 1.5.1.2). Catalysed by pyrroline-5-carboxylate reductase: proC.
Hydroxyproline <=> L-1-Pyrroline-3-hydroxy-5-carboxylate. Hydroxyproline + NADP+ <=> L-1-Pyrroline-3-hydroxy-5-carboxylate + NADPH + H+ (R03293, EC 1.5.1.2). Catalysed by pyrroline-5-carboxylate reductase: proC.
alpha-D-Ribose 1-phosphate <=> D-Ribose 5-phosphate (R01057, EC 5.4.2.7). Catalysed by phosphopentomutase: DYE49_04235.
UMP <=> UTP. UTP + H2O <=> UMP + Diphosphate (R00662, EC 3.6.1.-). Catalysed by nucleoside triphosphate pyrophosphatase: maf.
UMP <=> Uridine. UMP + H2O <=> Uridine + Orthophosphate (R00963, EC 3.1.3.5). Catalysed by 5'/3'-nucleotidase: surE.
UMP <=> Uracil. UMP + Diphosphate <=> Uracil + 5-Phospho-alpha-D-ribose 1-diphosphate (R00966, EC 2.4.2.9). Catalysed by uracil phosphoribosyltransferase: DYE49_06430.
UMP <=> Uridine. UTP + Uridine <=> UDP + UMP (R00967). Catalysed by uridine kinase: DYE49_02180, DYE49_08945.
UMP <=> Uridine. GTP + Uridine <=> GDP + UMP (R00968, EC 2.7.1.48). Catalysed by uridine kinase: DYE49_02180, DYE49_08945.
UMP <=> Uridine. ITP + Uridine <=> IDP + UMP (R00970). Catalysed by uridine kinase: DYE49_02180, DYE49_08945.
UMP <=> Uridine. dGTP + Uridine <=> dGDP + UMP (R01880). Catalysed by uridine kinase: DYE49_02180, DYE49_08945.
UMP <=> Uridine. dTTP + Uridine <=> dTDP + UMP (R02097). Catalysed by uridine kinase: DYE49_02180, DYE49_08945.
UMP <=> Uridine. dCTP + Uridine <=> dCDP + UMP (R02327). Catalysed by uridine kinase: DYE49_02180, DYE49_08945.
UMP <=> Uridine. dUTP + Uridine <=> dUDP + UMP (R02332). Catalysed by uridine kinase: DYE49_02180, DYE49_08945.
Thiamin diphosphate <=> Thiamin monophosphate. Thiamin diphosphate + H2O <=> Thiamin monophosphate + Orthophosphate (R00615, EC 3.6.1.-). Catalysed by ribosome biogenesis GTPase / thiamine phosphate phosphatase: rsgA.
Thiamin diphosphate <=> Thiamin triphosphate. Thiamin diphosphate + ADP <=> Thiamin triphosphate + AMP (R11319, EC 2.7.4.3). Catalysed by adenylate kinase: DYE49_03570.
UDP-N-acetylmuramoyl-L-alanyl-gamma-D-glutamyl-meso-2,6-diaminopimelate <=> UDP-N-acetylmuramoyl-L-alanyl-D-glutamyl-6-carboxy-L-lysyl-D-alanyl-D-alanine. ATP + UDP-N-acetylmuramoyl-L-alanyl-gamma-D-glutamyl-meso-2,6-diaminopimelate + D-Alanyl-D-alanine <=> ADP + Orthophosphate + UDP-N-acetylmuramoyl-L-alanyl-D-glutamyl-6-carboxy-L-lysyl-D-alanyl-D-alanine (R04617, EC 6.3.2.10). Catalysed by UDP-N-acetylmuramoyl-tripeptide--D-alanyl-D-alanine ligase: DYE49_07450.
